AGORA 1.03 Nevskia ramosa DSM 11499: Oxidative phosphorylation
Organism: Nevskia ramosa DSM 11499
3 reactions and 8 genes.

reaction | equation | compartment | EC | gene rule | PMID
cytochrome-c oxidase (2 protons) | 2 Ferrocytochrome C + 2 H+ + 0.5 O2 → 2 Ferricytochrome c + H2O | cytosol | - | g.207204.CDS.645 or g.207204.CDS.284 or (g.207204.CDS.918 or g.207204.CDS.2380 or g.207204.CDS.3178 or g.207204.CDS.2394 or g.207204.CDS.504) | -
cytochrome-c oxidase (H+/e- = 2) | 2 Ferrocytochrome C [cytosol] + 6 H+ [cytosol] + 0.5 O2 [cytosol] → 2 Ferricytochrome c [cytosol] + H2O [cytosol] + 4 H+ [extracellular space] | several | 1.9.3.1 | unknown gene and g.207204.CDS.645 and g.207204.CDS.284 and (g.207204.CDS.2394 or g.207204.CDS.504 or g.207204.CDS.3178 or g.207204.CDS.2380 or g.207204.CDS.918) | -
Inorganic Diphosphatase | H2O + Diphosphate → H+ + 2 phosphate | cytosol | 3.6.1.1 | g.207204.CDS.1438 | -